# Novobiocin biosynthesis - Burkholderia mallei SAVP1
KEGG pathway bmv00401
Organism: Burkholderia mallei SAVP1 (Prokaryotes > Bacteria > Betaproteobacteria > Burkholderia)
The steps and any description are KEGG's general ones. This genome's genes are matched to them by orthology.
Class: Metabolism > Biosynthesis of other secondary metabolites

[Reactions]
L-Tyrosine <=> 3-(4-Hydroxyphenyl)pyruvate. L-Tyrosine + 2-Oxoglutarate <=> 3-(4-Hydroxyphenyl)pyruvate + L-Glutamate (R00734, EC 2.6.1.57, 2.6.1.9). Catalysed by histidinol-phosphate aminotransferase: hisC-1 (BMASAVP1_A3240), BMASAVP1_A1561, hisC-2 (BMASAVP1_A0091); aromatic-amino-acid transaminase: tyrB-2 (BMASAVP1_1738).
